One subsystem of AGORA2 Staphylococcus aureus subsp aureus MW2, a genome-scale metabolic model of Staphylococcus aureus subsp aureus MW2, version 2.01: 3 reactions and 3 genes.

1. L-arabinitol:NADP oxidoreductase, EC 1.1.1.21
   L-arabinitol + NADP+ <=> L-arabinose + H+ + NADPH  (cytosol)
   Genes: MW_RS03615 or MW_RS09220
   MetaNetX MNXR757

2. L-ribulose-5-phosphate 3-epimerase, EC 5.1.3.22, 5.-.-.-
   L-Ribulose 5-phosphate <=> L-Xylulose 5-phosphate  (cytosol)
   Genes: 196620.5.1160_38.peg
   MetaNetX MNXR5347

3. UDPglucoseNAD+ oxidoreductase, EC 1.1.1.22
   H2O + 2 NAD+ + UDPglucose <=> 3 H+ + 2 NADH + UDP-D-glucuronate  (cytosol)
   MetaNetX MNXR70030

Genes: MW_RS03615, MW_RS09220, 196620.5.1160_38.peg

Subsystem: Pentose and glucuronate interconversions